Alanine and Aspartate Metabolism in an organism or community that the file does not name
Subsystem of MegaModel for ASV00011 from 11 GCFs (ModelSEED/ProjectNotebooks), a genome-scale metabolic model of an organism or community that the file does not name. It holds 6 reactions and 10 genes.
The model file names no subsystems; reactions are grouped by the subsystem or pathway that their identifiers have in BiGG, VMH, KEGG or MetaCyc, so a group may be only a fragment of its pathway.

1. Alanine Racemase, EC 5.1.1.1
   L-alanine <=> D-alanine  (cytosol)
   Genes: 746361.3.1768.peg
   Rhea 20252; KEGG R00401; MetaNetX MNXR95693

2. D-alanine--D-alanine ligase (EC 6.3.2.4)
   2 D-alanine + ATP => D-Alanyl-D-alanine + ADP + H+ + phosphate  (cytosol)
   MetaNetX MNXR614

3. L-Alanine Transaminase, EC 2.6.1.2
   2-Oxoglutarate + L-alanine <=> L-glutamate + Pyruvate  (cytosol)
   Genes: 746361.3.170.peg
   Rhea 19456; KEGG R00258; MetaNetX MNXR95698

4. Aspartate Transaminase, EC 2.6.1.1
   2-Oxoglutarate + L-aspartate <=> Oxaloacetate + L-glutamate  (cytosol)
   Genes: 746361.3.1191.peg or 746361.3.2096.peg or 746361.3.2259.peg or 746361.3.2260.peg or 746361.3.2381.peg
   Rhea 21827; KEGG R00355; MetaNetX MNXR96079

5. Asparagine Synthase (Glutamine-Hydrolysing), EC 6.3.5.4
   L-aspartate + ATP + L-glutamine + H2O => L-asparagine + AMP + L-glutamate + H+ + Diphosphate  (cytosol)
   Genes: 746361.3.2587_11.peg or 746361.3.384_11.peg
   Rhea 12231; KEGG R00578; MetaNetX MNXR96059

6. L-Asparagine Amidohydrolase / Cyanoamino Acid Metabolism / Nitrogen Metabolism Ec:3.5.1.1 Ec:3.5.1.38
   L-asparagine + H2O => L-aspartate + Ammonium  (cytosol)
   Genes: 746361.3.1892_15.peg
   MetaNetX MNXR81754